One subsystem of KBase model GCF_000243135.2, a genome-scale metabolic model of Desulfitobacterium dichloroeliminans LMG P-21439: 4 reactions and 2 genes.
The model file names no subsystems; reactions are grouped by the subsystem or pathway that their identifiers have in BiGG, VMH, KEGG or MetaCyc, so a group may be only a fragment of its pathway.

1. ATP:propanoate adenylyltransferase, EC 6.2.1.1, 6.2.1.17
   PPi + Propionyladenylate → ATP + Propionate  (cytosol)
   Genes: DESDI_RS02330

2. Propanoate:CoA ligase (ADP-forming), EC 6.2.1.13
   ATP + CoA + Propionate ⇌ ADP + Phosphate + Propionyl-CoA  (cytosol)
   Genes: DESDI_RS02330

3. ATP:propanoate phosphotransferase, EC 2.7.2.1, 2.7.2.15
   ATP + Propionate ⇌ ADP + Propionyl phosphate  (cytosol)
   Genes: DESDI_RS13100

4. Propionyladenylate:CoA propionyltransferase, EC 6.2.1.1, 6.2.1.17
   CoA + Propionyladenylate → AMP + H+ + Propionyl-CoA  (cytosol)
   Genes: DESDI_RS02330

Genes: DESDI_RS02330, DESDI_RS13100

Subsystem: Propanoate metabolism